One subsystem of Lactobacillus gasseri K7 (Tjmoutinho/Lactobacillus), a genome-scale metabolic model of Lactobacillus paragasseri K7: 6 reactions and 4 genes.
The model file names no subsystems; reactions are grouped by the subsystem or pathway that their identifiers have in BiGG, VMH, KEGG or MetaCyc, so a group may be only a fragment of its pathway.

1. D-erythrose 4-phosphate:NAD+ oxidoreductase, EC 1.2.1.72
   H2O + NAD + D-Erythrose4-phosphate → NADH + 2 H+ + 4-Phosphoerythronate  (cytosol)
   Genes: 1334627_._3_._peg_._221

2. ATP:pyridoxal 5'-phosphotransferase, EC 2.7.1.35
   ATP + Pyridoxal ⇌ ADP + Pyridoxal phosphate + H+  (cytosol)
   Genes: 1334627_._3_._peg_._606 or 1334627_._3_._peg_._1858

3. O-Phospho-4-hydroxy-L-threonine phospho-lyase (adding water), EC 4.2.3.1
   H2O + 4-(Phosphonooxy)-threonine → Phosphate + 4-Hydroxy-L-threonine  (cytosol)
   Genes: 1334627_._3_._peg_._1860

4. ATP:pyridoxine 5'-phosphotransferase, EC 2.7.1.-, 2.7.1.35
   ATP + Pyridoxol ⇌ ADP + H+ + Pyridoxine phosphate  (cytosol)
   Genes: 1334627_._3_._peg_._606 or 1334627_._3_._peg_._1858

5. ATP:pyridoxal 5'-phosphotransferase, EC 2.7.1.35
   ATP + PM ⇌ ADP + H+ + Pyridoxamine phosphate  (cytosol)
   Genes: 1334627_._3_._peg_._606 or 1334627_._3_._peg_._1858

6. Pyridoxal 5-phosphate synthase
   L-Glutamine + Glyceraldehyde3-phosphate + D-Ribulose5-phosphate → 3 H2O + Phosphate + Pyridoxal phosphate + L-Glutamate + H+  (cytosol)

Genes: 1334627_._3_._peg_._221, 1334627_._3_._peg_._606, 1334627_._3_._peg_._1858, 1334627_._3_._peg_._1860

Subsystem: Vitamin B6 metabolism